EMBL GEMs Faecalibacterium prausnitzii A2 165: Glycine and Serine Metabolism
Organism: Faecalibacterium prausnitzii A2 165
5 reactions and 7 genes.
The model file names no subsystems; reactions are grouped by the subsystem or pathway that their identifiers have in BiGG, VMH, KEGG or MetaCyc, so a group may be only a fragment of its pathway.

reaction | equation | compartment | EC | gene rule | PMID
GLYCK2: Glycerate kinase | ATP + (R)-Glycerate => D-Glycerate 2-phosphate + ADP + H+ | cytosol | 2.7.1.31 | WP_005935020.1 | -
PGCD: Phosphoglycerate dehydrogenase | 3-Phospho-D-glycerate + NAD+ => 3-Phosphohydroxypyruvate + H+ + NADH | cytosol | 1.1.1.95 | WP_005929471.1 | -
PSERT: Phosphoserine transaminase | 3-Phosphohydroxypyruvate + L-Glutamate => 2-Oxoglutarate + O-Phospho-L-serine | cytosol | 2.6.1.52 | WP_035393327.1 | -
PSP_L: Phosphoserine phosphatase (L-serine) | H2O + O-Phospho-L-serine => Phosphate + L-Serine | cytosol | 3.1.3.3 | WP_035394907.1 | -
SERD_L: L-serine deaminase | L-Serine => Ammonium + Pyruvate | cytosol | 4.3.1.19 | WP_005929355.1 or (WP_005928993.1 and WP_035393223.1) | -

Genes: WP_005935020.1, WP_005929471.1, WP_035393327.1, WP_035394907.1, WP_005929355.1, WP_005928993.1, WP_035393223.1